One subsystem of SRR9205581.asm1 (Gibbons-Lab/2021_microbiome_course_data), a genome-scale metabolic model of an organism or community that the file does not name: 6 reactions and 5 genes.
The model file names no subsystems; reactions are grouped by the subsystem or pathway that their identifiers have in BiGG, VMH, KEGG or MetaCyc, so a group may be only a fragment of its pathway.

reaction | equation | compartment | EC | gene rule | PMID
Arabinose reductase | L-Arabinose + H+ + NADPH ⇌ L Arabinitol + NADP+ | cytosol | 1.1.1.2, 1.1.1.21 | k141_37_345 | -
FORAMD | Formamide + H2O → Formate + Ammonium | cytosol | 3.5.1.49 | k141_37_363 | -
Glyoxalate carboligase | 2 Glyoxylate + H+ → 2 Hydroxy 3 oxopropanoate + CO2 | cytosol | 4.1.1.47 | k141_30_36 | -
2 hydroxy 3 oxopropionate reductase  NAD | (R)-Glycerate + NAD+ ⇌ 2 Hydroxy 3 oxopropanoate + H+ + NADH | cytosol | 1.1.1.60 | - | -
Succinate dehydrogenase | FADH2 [cytosol] + 2 H+ [extracellular space] + Menaquinone 7 [cytosol] → FAD [cytosol] + 2 H+ [cytosol] + Menaquinol 7 [cytosol] | several | - | k141_24_67 | -
Tartrate decarboxylase | H+ + L-tartrate → CO2 + (R)-Glycerate | cytosol | 4.1.1.73 | k141_22_216 | -

Subsystem: Carbohydrates and related molecules